Cell wall biosynthesis in Enterococcus faecium 7330884 2
Subsystem of AGORA2 Enterococcus faecium 7330884 2, a genome-scale metabolic model of Enterococcus faecium 7330884 2, version 2.01. It holds 57 reactions and 25 genes.

reaction | equation | compartment | EC | gene rule | PMID
CDPGLYCGPT: CDP-glycerol polyglycerophosphate glycerophosphotransferase | N-Acetyl-beta-D-mannosaminyl-1,4-N-acetyl-D- glucosaminyldiphosphoundecaprenol + 45 CDPglycerol <-> 45 CMP + 45 proton + Prenol-45n teichoic acid | cytosol | - | - | -
ALAPGPL: D-alanine-polyphosphoribitol ligase | 45 D-alanine + 45 ATP + Prenol-45n teichoic acid -> 45 AMP + 45 Water + 45 Diphosphate + Prenol-45n teichoic acid-alanine substituted | cytosol | - | SEM_RS07360 and (SEM_RS07345 or SEM_RS07340) and SEM_RS07355 and SEM_RS07350 | -
TECAAE: Teichoic acid D-alanine substituted export | Peptidoglycan polymer (n-1 subunits) + Prenol-45n teichoic acid-alanine substituted <-> glycerol teichoic acid (n=45), linked, D-ala substituted + Undecaprenyl phosphate | cytosol | - | SEM_RS07770 and SEM_RS07765 | -
ACGAMT: UDP-N-acetylglucosamine:undecaprenylphosphate N-acetylglucosamine -1-phosphate transferase | UDP-N-acetyl-alpha-D-glucosamine(2-) + Undecaprenyl phosphate -> UMP + Undecaprenyl diphospho N-acetyl-glucosamine | cytosol | 2.7.8.33 | SEM_RS07715 | -
TECA4S: Minor teichoic acid synthesis (n=30) | Water + 30 UDP-N-acetyl-D-galactosamine(2-) + 30 UDPglucose <-> minor teichoic acid (acetylgalactosamine glucose phosphate, n=30) + 30 UDP + 30 UMP | cytosol | - | - | -
PAPPT2: phospho-N-acetylmuramoyl-pentapeptide-transferase (gamma-glutamate) | UDP-N-acetylmuramoyl-L-alanyl-gamma-D-glutamyl-L-lysyl-D-alanyl-D-alanine + Undecaprenyl phosphate -> Undecaprenyl-diphospho-N-acetylmuramoyl-L-alanyl-gamma-D-glutamyl-L-lysyl-D-alanyl-D-alanine + UMP | cytosol | 2.7.8.13 | SEM_RS07555 | -
UAGPT2: UDP-N-acetylglucosamine-N-acetylmuramyl-(pentapeptide)pyrophosphoryl-undecaprenol N-acetylglucosamine transferase | Undecaprenyl-diphospho-N-acetylmuramoyl-L-alanyl-gamma-D-glutamyl-L-lysyl-D-alanyl-D-alanine + UDP-N-acetyl-alpha-D-glucosamine(2-) -> proton + Undecaprenyl-diphospho-N-acetylmuramoyl-(N-acetylglucosamine)-L-alanyl-gamma-D-glutamyl-L-lysyl-D-alanyl-D-alanine + UDP | cytosol | 2.4.1.227 | SEM_RS07565 | -
GLNSP2: glutamine synthetase (uaaGgla) | ATP + Ammonium + Undecaprenyl-diphospho-N-acetylmuramoyl-(N-acetylglucosamine)-L-alanyl-gamma-D-glutamyl-L-lysyl-D-alanyl-D-alanine -> ADP + proton + hydrogenphosphate + Undecaprenyl-diphospho-N-acetylmuramoyl-(N-acetylglucosamine)-L-alanyl-D-isoglutaminyl-L-lysyl-D-alanyl-D-alanine | cytosol | 6.3.1.2 | SEM_RS07155 | -
PAPPT3: phospho-N-acetylmuramoyl-pentapeptide-transferase (meso-2,6-diaminopimelate) | Undecaprenyl phosphate + UDP-N-acetylmuramoyl-L-alanyl-D-glutamyl-meso-2,6-diaminopimeloyl-D-alanyl-D-alanine -> Undecaprenyl-diphospho-N-acetylmuramoyl-L-alanyl-D-glutamyl-meso-2,6-diaminopimeloyl-D-alanyl-D-alanine + UMP | cytosol | 2.7.8.13 | SEM_RS07555 | -
UAGPT3: UDP-N-acetylglucosamine-N-acetylmuramyl-(pentapeptide)pyrophosphoryl-undecaprenol N-acetylglucosamine transferase | UDP-N-acetyl-alpha-D-glucosamine(2-) + Undecaprenyl-diphospho-N-acetylmuramoyl-L-alanyl-D-glutamyl-meso-2,6-diaminopimeloyl-D-alanyl-D-alanine -> proton + Undecaprenyl-diphospho-N-acetylmuramoyl-(N-acetylglucosamine)-L-ala-D-glu-meso-2,6-diaminopimeloyl-D-ala-D-ala + UDP | cytosol | 2.4.1.227 | SEM_RS07565 | -
GLNSP3: glutamine synthetase (uaagmda) | ATP + Ammonium + Undecaprenyl-diphospho-N-acetylmuramoyl-(N-acetylglucosamine)-L-ala-D-glu-meso-2,6-diaminopimeloyl-D-ala-D-ala -> ADP + proton + hydrogenphosphate + Undecaprenyl-diphospho-N-acetylmuramoyl-(N-acetylglucosamine)-L-alanyl-D-glutaminyl-meso-2,6-diaminopimeloyl-D-alanyl-D-alanine | cytosol | 6.3.1.2 | SEM_RS07155 | -
PEPGLY: Peptidoglycan subunit synthesis | Peptidoglycan polymer (n-1 subunits) + proton + Undecaprenyl-diphospho-N-acetylmuramoyl-(N-acetylglucosamine)-L-ala-D-glu-meso-2,6-diaminopimeloyl-D-ala-D-ala -> Peptidoglycan polymer (n subunits) + Carbon dioxide + Undecaprenyl diphosphate | cytosol | - | SEM_RS10120 or SEM_RS12180 or SEM_RS05500 | -
UDCPDP: undecaprenyl-diphosphatase | Water + Undecaprenyl diphosphate -> proton + hydrogenphosphate + Undecaprenyl phosphate | cytosol | 3.6.1.27 | SEM_RS10465 | -
TECAGE: Teichoic acid glucose substituted export | Peptidoglycan polymer (n-1 subunits) + Prenol-45n teichoic acid-glucose substituted <-> glycerol teichoic acid (n=45), linked, glucose substituted + Undecaprenyl phosphate | cytosol | - | SEM_RS07765 and SEM_RS07770 | -
TECAUE: Teichoic acid unsubstituted export | Peptidoglycan polymer (n-1 subunits) + Prenol-45n teichoic acid <-> glycerol teichoic acid (n=45), linked, unsubstituted + Undecaprenyl phosphate | cytosol | - | SEM_RS07765 and SEM_RS07770 | -
PGPGT: Polyglycerol-phosphate alpha-glucosyltransferase | Prenol-45n teichoic acid + 45 UDPglucose <-> 45 proton + Prenol-45n teichoic acid-glucose substituted + 45 UDP | cytosol | - | - | -
G1PACT: glucosamine-1-phosphate N-acetyltransferase | Acetyl-CoA + D-Glucosamine 1-phosphate -> N-Acetyl-D-glucosamine 1-phosphate + Coenzyme A + proton | cytosol | 2.3.1.157 | 1157423.3.2247_5_4.peg | -
GLNSP1: glutamine synthetase (uaaAgld) | ATP + Ammonium + Undecaprenyl-diphospho-N-acetylmuramoyl-(N-acetylglucosamine)-L-alanyl-D-glutamyl-L-lysyl-D-alanyl-D-alanine -> ADP + proton + hydrogenphosphate + Undecaprenyl-diphospho-N-acetylmuramoyl-(N-acetylglucosamine)-L-alanyl-D-glutaminyl-L-lysyl-D-alanyl-D-alanine | cytosol | 6.3.1.2 | SEM_RS07155 | -
HDG3PACT: Hexadecanoyl(palmitoyl)-glycerol-3-phosphate O-acyltransferase | Glycerol 3-phosphate + fa6coa,Iso-C16:0 CoA Isohexadecanoyl-CoA <-> 1-hexadecanoyl-sn-glycerol 3-phosphate + Coenzyme A | cytosol | - | SEM_RS03690 and SEM_RS10980 | -
IHDUDPMG: isoheptadecanoyl-UDP-glucosyltransferase (monoglucosyl) | 1,2-Diisoheptadecanoyl-sn-glycerol + UDPglucose <-> proton + Monoglucosyl-1,2 diisoheptadecanoylglycerol + UDP | cytosol | - | - | -
IHDUDPG: isoheptadecanoyl-UDP-glucosyltransferase (diglucosyl) | Monoglucosyl-1,2 diisoheptadecanoylglycerol + UDPglucose <-> Diglucosyl-1,2 diisoheptadecanoylglycerol + proton + UDP | cytosol | - | - | -
TECA1SI17: isoheptadecanoyl-lipoteichoic acid synthesis (n=24), linked, unsubstituted | 24 CDPglycerol + Diglucosyl-1,2 diisoheptadecanoylglycerol <-> 24 CMP + 24 proton + Isoheptadecanoyllipoteichoic acid (n=24), linked, unsubstituted | cytosol | 2.7.8.12 | - | -
TECA2SI17: Isoheptadecanoyl-lipoteichoic acid synthesis n=24 linked glucose substituted | Isoheptadecanoyllipoteichoic acid (n=24), linked, unsubstituted + 24 UDPglucose <-> 24 proton + Isoheptadecanoyllipoteichoic acid (n=24), linked, glucose substituted + 24 UDP | cytosol | - | - | -
TECA3SI17: Isoheptadecanoyl-lipoteichoic acid synthesis n=24 unlinked D-alanine substituted | 24 D-alanine + 24 ATP + Isoheptadecanoyllipoteichoic acid (n=24), linked, unsubstituted -> 24 AMP + 24 Water + Isoheptadecanoyllipoteichoic acid (n=24), linked, D-alanine substituted + 24 Diphosphate | cytosol | - | SEM_RS07360 | -
TECA5SI17: isoheptadecanoyl-lipoteichoic acid synthesis (n=24), linked, N-acetylglucosamine substituted | Isoheptadecanoyllipoteichoic acid (n=24), linked, unsubstituted + 24 UDP-N-acetyl-alpha-D-glucosamine(2-) <-> 24 proton + Isoheptadecanoyllipoteichoic acid (n=24), linked, N-acetyl-D-glucosamine + 24 UDP | cytosol | 2.7.8.- | SEM_RS07715 | -
PGAMT: phosphoglucosamine mutase | D-Glucosamine 1-phosphate <-> D-Glucosamine 6-phosphate | cytosol | 5.4.2.10 | 1157423.3.1153_3.peg or 1157423.3.2165_3.peg | -
SGAT: Stearoyl-glycerol-3-phosphate O-acyltransferase | Glycerol 3-phosphate + Stearoyl-CoA (n-C18:0CoA) -> 1-octadecanoyl-sn-glycerol 3-phosphate + Coenzyme A | cytosol | - | SEM_RS10980 and SEM_RS03690 | -
SUDPMGT: Stearoyl-UDP-glucosyltransferase monoglucosyl | 1,2-Diacyl-sn-glycerol (dioctadecanoyl, n-C18:0) + UDPglucose -> proton + Monoglucosyl-1,2 distearoylglycerol + UDP | cytosol | - | - | -
SUDPDGT: Stearoyl-UDP-glucosyltransferase diglucosyl | Monoglucosyl-1,2 distearoylglycerol + UDPglucose -> Diglucosyl-1,2 distearoylglycerol + proton + UDP | cytosol | - | - | -
TECA1S180: stearoyl-lipoteichoic acid synthesis (n=24), linked, unsubstituted | 24 CDPglycerol + Diglucosyl-1,2 distearoylglycerol <-> 24 CMP + 24 proton + Stearoyllipoteichoic acid (n=24), linked, unsubstituted | cytosol | 2.7.8.12 | - | -
TECA2S180: Stearoyl-lipoteichoic acsd synthesis n=24 linked glucose substituted | Stearoyllipoteichoic acid (n=24), linked, unsubstituted + 24 UDPglucose <-> 24 proton + Stearoyllipoteichoic acid (n=24), linked, glucose substituted + 24 UDP | cytosol | - | - | -
TECA3S180: Stearoyl-lipoteichoic acid synthesis n=24 unlinked D-alanine substituted | 24 D-alanine + 24 ATP + Stearoyllipoteichoic acid (n=24), linked, unsubstituted -> 24 AMP + 24 Water + 24 Diphosphate + Stearoyllipoteichoic acid (n=24), linked, D-alanine substituted | cytosol | - | SEM_RS07360 | -
TECA5S180: stearoyl-lipoteichoic acid synthesis (n=24), linked, N-acetylglucosamine substituted | Stearoyllipoteichoic acid (n=24), linked, unsubstituted + 24 UDP-N-acetyl-alpha-D-glucosamine(2-) <-> 24 proton + Stearoyllipoteichoic acid (n=24), linked, N-acetyl-D-glucosamine + 24 UDP | cytosol | 2.7.8.- | SEM_RS07715 | -
TDG3PACT: Tetradecanoyl-CoA(myristoyl)-glycerol-3-phosphate O-acyltransferase | Glycerol 3-phosphate + Tetradecanoyl-CoA (n-C14:0CoA) <-> 1-tetradecanoyl-sn-glycerol 3-phosphate + Coenzyme A | cytosol | - | SEM_RS03690 and SEM_RS10980 | -
TDPDRE: DTDP-4-Dehydrorhamnose 3, 5-Epimerase | dTDP-4-dehydro-6-deoxy-alpha-D-glucose(2-) -> dTDP-4-dehydro-6-deoxy-L-mannose(2-) | cytosol | 5.1.3.13 | SEM_RS07740 | -
TECA1SAI17: anteisoheptadecanoyl-lipoteichoic acid synthesis (n=24), linked, unsubstituted | 24 CDPglycerol + Diglucosyl-1,2 dianteisoheptadecanoylglycerol <-> Anteisoheptadecanoyllipoteichoic acid (n=24), linked, unsubstituted + 24 CMP + 24 proton | cytosol | 2.7.8.12 | - | -
TECA2SAI17: Anteisoheptadecanoyl-lipoteichoic acid synthesis n=24 linked glucose substituted | Anteisoheptadecanoyllipoteichoic acid (n=24), linked, unsubstituted + 24 UDPglucose <-> Anteisoheptadecanoyllipoteichoic acid (n=24), linked, glucose substituted + 24 proton + 24 UDP | cytosol | - | - | -
TECA3SAI17: Anteisoheptadecanoyl-lipoteichoic acid synthesis n=24 unlinked D-alanine substituted | Anteisoheptadecanoyllipoteichoic acid (n=24), linked, unsubstituted + 24 D-alanine + 24 ATP -> Anteisoheptadecanoyllipoteichoic acid (n=24), linked, D-alanine substituted + 24 AMP + 24 Water + 24 Diphosphate | cytosol | - | SEM_RS07360 | -
TECA5SAI17: anteisoheptadecanoyl-lipoteichoic acid synthesis (n=24), linked, N-acetylglucosamine substituted | Anteisoheptadecanoyllipoteichoic acid (n=24), linked, unsubstituted + 24 UDP-N-acetyl-alpha-D-glucosamine(2-) <-> Anteisoheptadecanoyllipoteichoic acid (n=24), linked, N-acetyl-D-glucosamine + 24 proton + 24 UDP | cytosol | 2.7.8.- | SEM_RS07715 | -
TECA3S140: Myristoyl-lipoteichoic acid synthesis n=24 unlinked D-alanine substituted | 24 D-alanine + 24 ATP + Myristoyllipoteichoic acid (n=24), linked, unsubstituted -> 24 AMP + 24 Water + Myristoyllipoteichoic acid (n=24), linked, D-alanine substituted + 24 Diphosphate | cytosol | - | SEM_RS07360 | -
TECA3S160: Palmitoyl-lipoteichoic acid synthesis n=24 unlinked D-alanine substituted | 24 D-alanine + 24 ATP + Palmitoyllipoteichoic acid (n=24), linked, unsubstituted -> 24 AMP + 24 Water + Palmitoyllipoteichoic acid (n=24), linked, D-alanine substituted + 24 Diphosphate | cytosol | - | SEM_RS07360 | -
TECA3SAI15: Anteisopentadecanoyl-lipoteichoic acid synthesis n=24 unlinked D-alanine substituted | Anteisopentadecanoyllipoteichoic acid (n=24), linked, unsubstituted + 24 D-alanine + 24 ATP -> Anteisopentadecanoyllipoteichoic acid (n=24), linked, D-alanine substituted + 24 AMP + 24 Water + 24 Diphosphate | cytosol | - | SEM_RS07360 | -
TECA3SI14: Isotetradecanoyl-lipoteichoic acid synthesis n=24 unlinked D-alanine substituted | 24 D-alanine + 24 ATP + Isotetradecanoyllipoteichoic acid (n=24), linked, unsubstituted -> 24 AMP + 24 Water + Isotetradecanoyllipoteichoic acid (n=24), linked, D-alanine substituted + 24 Diphosphate | cytosol | - | SEM_RS07360 | -
TECA3SI15: Isopentadecanoyl-lipoteichoic acid synthesis n=24 unlinked D-alanine substituted | 24 D-alanine + 24 ATP + Isopentadecanoyllipoteichoic acid (n=24), linked, unsubstituted -> 24 AMP + 24 Water + Isopentadecanoyllipoteichoic acid (n=24), linked, D-alanine substituted + 24 Diphosphate | cytosol | - | SEM_RS07360 | -
TECA3SI16: Isohexadecanoyl-lipoteichoic acid synthesis n=24 unlinked D-alanine substituted | 24 D-alanine + 24 ATP + Isohexadecanoyllipoteichoic acid (n=24), linked, unsubstituted -> 24 AMP + 24 Water + Isohexadecanoyllipoteichoic acid (n=24), linked, D-alanine substituted + 24 Diphosphate | cytosol | - | SEM_RS07360 | -
TECA5S140: myristoyl-lipoteichoic acid synthesis (n=24), linked, N-acetylglucosamine substituted | Myristoyllipoteichoic acid (n=24), linked, unsubstituted + 24 UDP-N-acetyl-alpha-D-glucosamine(2-) <-> 24 proton + Myristoyllipoteichoic acid (n=24), linked, N-acetyl-D-glucosamine + 24 UDP | cytosol | 2.7.8.- | SEM_RS07715 | -
TECA5S160: palmitoyl-lipoteichoic acid synthesis (n=24), linked, N-acetylglucosamine substituted | Palmitoyllipoteichoic acid (n=24), linked, unsubstituted + 24 UDP-N-acetyl-alpha-D-glucosamine(2-) <-> 24 proton + Palmitoyllipoteichoic acid (n=24), linked, N-acetyl-D-glucosamine + 24 UDP | cytosol | 2.7.8.- | SEM_RS07715 | -
TECA5SAI15: anteisopentadecanoyl-lipoteichoic acid synthesis (n=24), linked, N-acetylglucosamine substituted | Anteisopentadecanoyllipoteichoic acid (n=24), linked, unsubstituted + 24 UDP-N-acetyl-alpha-D-glucosamine(2-) <-> Anteisopentadecanoyllipoteichoic acid (n=24), linked, N-acetyl-D-glucosamine + 24 proton + 24 UDP | cytosol | 2.7.8.- | SEM_RS07715 | -
TECA5SI14: isotetradecanoyl-lipoteichoic acid synthesis (n=24), linked, N-acetylglucosamine substituted | Isotetradecanoyllipoteichoic acid (n=24), linked, unsubstituted + 24 UDP-N-acetyl-alpha-D-glucosamine(2-) <-> 24 proton + Isotetradecanoyllipoteichoic acid (n=24), linked, N-acetyl-D-glucosamine + 24 UDP | cytosol | 2.7.8.- | SEM_RS07715 | -
TECA5SI15: isopentadecanoyl-lipoteichoic acid synthesis (n=24), linked, N-acetylglucosamine substituted | Isopentadecanoyllipoteichoic acid (n=24), linked, unsubstituted + 24 UDP-N-acetyl-alpha-D-glucosamine(2-) <-> 24 proton + Isopentadecanoyllipoteichoic acid (n=24), linked, N-acetyl-D-glucosamine + 24 UDP | cytosol | 2.7.8.- | SEM_RS07715 | -
TECA5SI16: isohexadecanoyl-lipoteichoic acid synthesis (n=24), linked, N-acetylglucosamine substituted | Isohexadecanoyllipoteichoic acid (n=24), linked, unsubstituted + 24 UDP-N-acetyl-alpha-D-glucosamine(2-) <-> 24 proton + Isohexadecanoyllipoteichoic acid (n=24), linked, N-acetyl-D-glucosamine + 24 UDP | cytosol | 2.7.8.- | SEM_RS07715 | -
UAPGR: UDP-N-acetylenolpyruvoylglucosamine reductase | proton + Nicotinamide adenine dinucleotide phosphate - reduced + UDP-N-acetyl-3-O-(1-carboxyvinyl)-D-glucosamine -> Nicotinamide adenine dinucleotide phosphate + UDP-N-acetylmuramate | cytosol | 1.1.1.158 | SEM_RS12915 | -
UAMAS: UDP-N-acetylmuramoyl-L-alanine synthetase | L-alanine + ATP + UDP-N-acetylmuramate -> ADP + proton + hydrogenphosphate + UDP-N-acetylmuramoyl-L-alanine | cytosol | 6.3.2.8 | SEM_RS09150 | -
UAMAGS: UDP-N-acetylmuramoyl-L-alanyl-D-glutamate synthetase | ATP + D-Glutamate + UDP-N-acetylmuramoyl-L-alanine -> ADP + proton + hydrogenphosphate + UDP-N-acetylmuramoyl-L-alanyl-D-glutamate | cytosol | 6.3.2.9 | SEM_RS07560 | -
UAAGDS: UDP-N-acetylmuramoyl-L-alanyl-D-glutamyl-meso-2,6-diaminopimelate synthetase | meso-2,6-Diaminoheptanedioate + ATP + UDP-N-acetylmuramoyl-L-alanyl-D-glutamate -> ADP + proton + hydrogenphosphate + UDP-N-acetylmuramoyl-L-alanyl-D-gamma-glutamyl-meso-2,6-diaminopimelate | cytosol | 6.3.2.13 | - | -
UGMDDS: UDP-N-acetylmuramoyl-L-alanyl-D-glutamyl-meso-2,6-diaminopimeloyl-D-alanyl-D-alanine synthetase | D-Alanyl-D-alanine + ATP + UDP-N-acetylmuramoyl-L-alanyl-D-gamma-glutamyl-meso-2,6-diaminopimelate -> ADP + proton + hydrogenphosphate + UDP-N-acetylmuramoyl-L-alanyl-D-glutamyl-meso-2,6-diaminopimeloyl-D-alanyl-D-alanine | cytosol | 6.3.2.15 | - | -
UDCPDPS: Undecaprenyl diphosphate synthase | Farnesyl diphosphate + 8 Isopentenyl diphosphate -> 8 Diphosphate + Undecaprenyl diphosphate | cytosol | 2.5.1.31 | SEM_RS08620 | -

Genes: SEM_RS07715, SEM_RS07360, SEM_RS07345, SEM_RS07340, SEM_RS07355, SEM_RS07350, 1157423.3.2247_5_4.peg, SEM_RS07155, SEM_RS03690, SEM_RS10980, SEM_RS07555, SEM_RS10120, SEM_RS12180, SEM_RS05500, 1157423.3.1153_3.peg, 1157423.3.2165_3.peg, SEM_RS07740, SEM_RS07770, SEM_RS07765, SEM_RS07565, SEM_RS07560, SEM_RS09150, SEM_RS12915, SEM_RS10465, SEM_RS08620